# Microbial metabolism in diverse environments - Zymomonas mobilis subsp. pomaceae ATCC 29192
KEGG pathway zmp01120
Organism: Zymomonas mobilis subsp. pomaceae ATCC 29192 (Prokaryotes > Bacteria > Alphaproteobacteria > Zymomonas)
Derived from the reference map by orthology, which does not show that the pathway is active here.
Class: Pathway map

Entner-Doudoroff pathway, glucose-6P => glyceraldehyde-3P + pyruvate (module M00008, complete in this genome)
1. beta-D-Glucose 6-phosphate <=> D-Glucono-1,5-lactone 6-phosphate. beta-D-Glucose 6-phosphate + NADP+ <=> D-Glucono-1,5-lactone 6-phosphate + NADPH + H+ (R02736, EC 1.1.1.363, 1.1.1.49). Catalysed by glucose-6-phosphate 1-dehydrogenase: Zymop_0832.
2. D-Glucono-1,5-lactone 6-phosphate <=> 6-Phospho-D-gluconate. D-Glucono-1,5-lactone 6-phosphate + H2O <=> 6-Phospho-D-gluconate (R02035, EC 3.1.1.31). Catalysed by 6-phosphogluconolactonase: Zymop_1614.
3. 6-Phospho-D-gluconate <=> 2-Dehydro-3-deoxy-6-phospho-D-gluconate. 6-Phospho-D-gluconate <=> 2-Dehydro-3-deoxy-6-phospho-D-gluconate + H2O (R02036, EC 4.2.1.12). Catalysed by phosphogluconate dehydratase: Zymop_0831.
4. 2-Dehydro-3-deoxy-6-phospho-D-gluconate <=> D-Glyceraldehyde 3-phosphate + Pyruvate (R05605, EC 4.1.2.14). Catalysed by 2-dehydro-3-deoxyphosphogluconate aldolase / (4S)-4-hydroxy-2-oxoglutarate aldolase: Zymop_0282.

Assimilatory sulfate reduction, sulfate => H2S (module M00176, complete in this genome)
1. Sulfate <=> Adenylyl sulfate. ATP + Sulfate <=> Diphosphate + Adenylyl sulfate (R00529, EC 2.7.7.4). Catalysed by sulfate adenylyltransferase subunit 1: Zymop_1086; sulfate adenylyltransferase subunit 2: Zymop_1085.
2. Adenylyl sulfate <=> 3'-Phosphoadenylyl sulfate. ATP + Adenylyl sulfate <=> ADP + 3'-Phosphoadenylyl sulfate (R00509, EC 2.7.1.25). Catalysed by adenylylsulfate kinase: Zymop_1087.
3. 3'-Phosphoadenylyl sulfate <=> Sulfite. Thioredoxin + 3'-Phosphoadenylyl sulfate <=> Thioredoxin disulfide + Sulfite + Adenosine 3',5'-bisphosphate (R02021, EC 1.8.4.8). Catalysed by phosphoadenosine phosphosulfate reductase: Zymop_1083.
4. Sulfite <=> Hydrogen sulfide. Hydrogen sulfide + 3 NADP+ + 3 H2O <=> Sulfite + 3 NADPH + 3 H+ (R00858, EC 1.8.1.2). Catalysed by sulfite reductase (NADPH) flavoprotein alpha-component: Zymop_1081; sulfite reductase (NADPH) hemoprotein beta-component: Zymop_1082.

Reductive pentose phosphate cycle (Calvin cycle) (module M00165, partly present)
1. CO2 + D-Ribulose 1,5-bisphosphate <=> 3-Phospho-D-glycerate. Reaction R00024. No gene is listed for this step.
2. 3-Phospho-D-glycerate <=> 3-Phospho-D-glyceroyl phosphate. ATP + 3-Phospho-D-glycerate <=> ADP + 3-Phospho-D-glyceroyl phosphate (R01512, EC 2.7.2.3). Catalysed by phosphoglycerate kinase: Zymop_0990.
3. 3-Phospho-D-glyceroyl phosphate <=> D-Glyceraldehyde 3-phosphate. D-Glyceraldehyde 3-phosphate + Orthophosphate + NAD+ <=> 3-Phospho-D-glyceroyl phosphate + NADH + H+ (R01061, EC 1.2.1.12). Catalysed by glyceraldehyde 3-phosphate dehydrogenase (phosphorylating): Zymop_0991.
4. D-Glyceraldehyde 3-phosphate <=> Glycerone phosphate (R01015, EC 5.3.1.1). Catalysed by triosephosphate isomerase (TIM): Zymop_0751.
5. D-Glyceraldehyde 3-phosphate + Glycerone phosphate <=> D-Fructose 1,6-bisphosphate. D-Fructose 1,6-bisphosphate <=> Glycerone phosphate + D-Glyceraldehyde 3-phosphate (R01068, EC 4.1.2.13). Catalysed by fructose-bisphosphate aldolase, class I: Zymop_0989.
6. D-Fructose 1,6-bisphosphate <=> D-Fructose 6-phosphate. D-Fructose 1,6-bisphosphate + H2O <=> D-Fructose 6-phosphate + Orthophosphate (R00762, EC 3.1.3.11). Catalysed by fructose-1,6-bisphosphatase II / sedoheptulose-1,7-bisphosphatase: Zymop_0736.
7. D-Fructose 6-phosphate + D-Glyceraldehyde 3-phosphate <=> D-Erythrose 4-phosphate + D-Xylulose 5-phosphate (R01067, EC 2.2.1.1). Catalysed by transketolase: Zymop_0992.
8. D-Erythrose 4-phosphate + Glycerone phosphate <=> Sedoheptulose 1,7-bisphosphate. Sedoheptulose 1,7-bisphosphate <=> Glycerone phosphate + D-Erythrose 4-phosphate (R01829, EC 4.1.2.13). Catalysed by fructose-bisphosphate aldolase, class I: Zymop_0989.
9. From the product of step 7: D-Erythrose 4-phosphate + D-Fructose 6-phosphate <=> Sedoheptulose 7-phosphate + D-Glyceraldehyde 3-phosphate. Reaction R08575. No gene is listed for this step.
10. From the product of step 8: Sedoheptulose 1,7-bisphosphate <=> Sedoheptulose 7-phosphate. Sedoheptulose 1,7-bisphosphate + H2O <=> Sedoheptulose 7-phosphate + Orthophosphate (R01845, EC 3.1.3.11, 3.1.3.37). Catalysed by fructose-1,6-bisphosphatase II / sedoheptulose-1,7-bisphosphatase: Zymop_0736.
11. Sedoheptulose 7-phosphate + D-Glyceraldehyde 3-phosphate <=> D-Ribose 5-phosphate + D-Xylulose 5-phosphate (R01641, EC 2.2.1.1). Catalysed by transketolase: Zymop_0992.
12. D-Ribose 5-phosphate <=> D-Ribulose 5-phosphate (R01056, EC 5.3.1.6). Catalysed by ribose 5-phosphate isomerase B: Zymop_0103.
13. From the product of step 11: D-Xylulose 5-phosphate <=> D-Ribulose 5-phosphate. D-Ribulose 5-phosphate <=> D-Xylulose 5-phosphate (R01529, EC 5.1.3.1). Catalysed by ribulose-phosphate 3-epimerase: Zymop_1144.
14. D-Ribulose 5-phosphate <=> D-Ribulose 1,5-bisphosphate. Reaction R01523. No gene is listed for this step.

Pentose phosphate pathway (Pentose phosphate cycle) (module M00004, partly present)
1. beta-D-Glucose 6-phosphate <=> D-Glucono-1,5-lactone 6-phosphate. Reaction R02736 (Zymop_0832), as in step 1 of module M00008. Alternatively: beta-D-Glucose 6-phosphate + NAD+ <=> D-Glucono-1,5-lactone 6-phosphate + NADH + H+ (R10907, EC 1.1.1.363). Catalysed by glucose-6-phosphate 1-dehydrogenase: Zymop_0832.
2. D-Glucono-1,5-lactone 6-phosphate <=> 6-Phospho-D-gluconate. Reaction R02035 (Zymop_1614), as in step 2 of module M00008.
3. 6-Phospho-D-gluconate <=> D-Ribulose 5-phosphate. Reaction R01528 or R10221. No gene is listed for this step.
4. D-Ribulose 5-phosphate <=> D-Xylulose 5-phosphate. Reaction R01529 (Zymop_1144), as in step 13 of module M00165.
5. From the product of step 3: D-Ribulose 5-phosphate <=> D-Ribose 5-phosphate. Reaction R01056 (Zymop_0103), as in step 12 of module M00165.
6. D-Ribose 5-phosphate + D-Xylulose 5-phosphate <=> Sedoheptulose 7-phosphate + D-Glyceraldehyde 3-phosphate. Reaction R01641 (Zymop_0992), as in step 11 of module M00165.
7. Sedoheptulose 7-phosphate + D-Glyceraldehyde 3-phosphate <=> D-Erythrose 4-phosphate + D-Fructose 6-phosphate. Reaction R08575. No gene is listed for this step.
8. D-Erythrose 4-phosphate + D-Xylulose 5-phosphate <=> D-Fructose 6-phosphate + D-Glyceraldehyde 3-phosphate. Reaction R01067 (Zymop_0992), as in step 7 of module M00165.
9. D-Fructose 6-phosphate <=> alpha-D-Glucose 6-phosphate. alpha-D-Glucose 6-phosphate <=> D-Fructose 6-phosphate (R13199, EC 5.3.1.9). Catalysed by glucose-6-phosphate isomerase: Zymop_0095.
10. alpha-D-Glucose 6-phosphate <=> beta-D-Glucose 6-phosphate (R02739, EC 5.3.1.9). Catalysed by glucose-6-phosphate isomerase: Zymop_0095.

Further reactions
* Acetyl-CoA <=> Malonyl-CoA. ATP + Acetyl-CoA + HCO3- <=> ADP + Orthophosphate + Malonyl-CoA (R00742, EC 6.4.1.2). Catalysed by acetyl-CoA carboxylase, biotin carboxylase subunit: Zymop_0507; acetyl-CoA carboxylase carboxyl transferase subunit alpha: Zymop_0621; acetyl-CoA carboxylase carboxyl transferase subunit beta: Zymop_0636; acetyl-CoA carboxylase biotin carboxyl carrier protein: Zymop_0506.
* Fumarate <=> (S)-Malate. (S)-Malate <=> Fumarate + H2O (R01082, EC 4.2.1.2). Catalysed by fumarate hydratase, class I: Zymop_0032.
* 3-Methylfumaryl-CoA <=> (3S)-Citramalyl-CoA. 3-Methylfumaryl-CoA + H2O <=> (3S)-Citramalyl-CoA (R09282, EC 4.2.1.153). Catalysed by 3-methylfumaryl-CoA hydratase: Zymop_0731.
* Phosphoenolpyruvate <=> Oxaloacetate. Orthophosphate + Oxaloacetate <=> H2O + Phosphoenolpyruvate + CO2 (R00345, EC 4.1.1.31). Catalysed by phosphoenolpyruvate carboxylase: Zymop_1599.
* Succinate <=> Succinyl-CoA. ATP + Succinate + CoA <=> ADP + Orthophosphate + Succinyl-CoA (R00405, EC 6.2.1.5). Catalysed by succinyl-CoA synthetase alpha subunit: Zymop_0650; succinyl-CoA synthetase beta subunit: Zymop_1611.
* 2-Oxoglutarate <=> Isocitrate. Isocitrate + NADP+ <=> 2-Oxoglutarate + CO2 + NADPH + H+ (R00267, EC 1.1.1.42). Catalysed by isocitrate dehydrogenase: Zymop_0672.
* Isocitrate <=> cis-Aconitate. Isocitrate <=> cis-Aconitate + H2O (R01900, EC 4.2.1.3). Catalysed by aconitate hydratase A / 2-methylisocitrate dehydratase: Zymop_0673.
* cis-Aconitate <=> Citrate. Citrate <=> cis-Aconitate + H2O (R01325, EC 4.2.1.3). Catalysed by aconitate hydratase A / 2-methylisocitrate dehydratase: Zymop_0673.
* Oxaloacetate + Acetyl-CoA <=> Citrate. Citrate + CoA <=> Acetyl-CoA + H2O + Oxaloacetate (R00351, EC 2.3.3.1). Catalysed by citrate synthase: Zymop_1183.
* Isocitrate <=> Oxalosuccinate. Isocitrate + NADP+ <=> Oxalosuccinate + NADPH + H+ (R01899, EC 1.1.1.42). Catalysed by isocitrate dehydrogenase: Zymop_0672.
* Oxalosuccinate <=> 2-Oxoglutarate. Oxalosuccinate <=> 2-Oxoglutarate + CO2 (R00268, EC 1.1.1.42). Catalysed by isocitrate dehydrogenase: Zymop_0672.
* 2-Oxoglutarate <=> L-Glutamate. L-Glutamate + NADP+ + H2O <=> 2-Oxoglutarate + Ammonia + NADPH + H+ (R00248, EC 1.4.1.13). Catalysed by glutamate synthase (NADPH) large chain: Zymop_0177; glutamate synthase (NADPH) small chain: Zymop_0178.
* 5-Oxopentanoate <=> Glutarate. 5-Oxopentanoate + NAD+ + H2O <=> Glutarate + NADH + H+ (R02401, EC 1.2.1.20). Catalysed by succinate-semialdehyde dehydrogenase / glutarate-semialdehyde dehydrogenase: Zymop_1090, Zymop_1367.
* Glycine <=> L-Serine. 5,10-Methylenetetrahydrofolate + Glycine + H2O <=> Tetrahydrofolate + L-Serine (R00945, EC 2.1.2.1). Catalysed by glycine hydroxymethyltransferase: Zymop_0102.
* D-Glycerate <=> 2-Phospho-D-glycerate. D-Glycerate + ATP <=> 2-Phospho-D-glycerate + ADP (R08572, EC 2.7.1.165). Catalysed by glycerate 2-kinase: Zymop_1415.
* 2-Phospho-D-glycerate <=> Phosphoenolpyruvate. 2-Phospho-D-glycerate <=> Phosphoenolpyruvate + H2O (R00658, EC 4.2.1.11). Catalysed by enolase 1/2/3: Zymop_1501.
* 10-Formyltetrahydrofolate <=> 5,10-Methenyltetrahydrofolate. 5,10-Methenyltetrahydrofolate + H2O <=> 10-Formyltetrahydrofolate + H+ (R01655, EC 3.5.4.9). Catalysed by methylenetetrahydrofolate dehydrogenase (NADP+) / methenyltetrahydrofolate cyclohydrolase: Zymop_0354.
* 5,10-Methenyltetrahydrofolate <=> 5,10-Methylenetetrahydrofolate. 5,10-Methylenetetrahydrofolate + NADP+ <=> 5,10-Methenyltetrahydrofolate + NADPH (R01220, EC 1.5.1.5). Catalysed by methylenetetrahydrofolate dehydrogenase (NADP+) / methenyltetrahydrofolate cyclohydrolase: Zymop_0354.
* 5,10-Methylenetetrahydrofolate <=> 5-Methyltetrahydrofolate. 5-Methyltetrahydrofolate + NAD+ <=> 5,10-Methylenetetrahydrofolate + NADH + H+ (R07168, EC 1.5.1.54). Catalysed by methylenetetrahydrofolate reductase (NADH): Zymop_1373.
* L-Aspartate <=> 4-Phospho-L-aspartate. ATP + L-Aspartate <=> ADP + 4-Phospho-L-aspartate (R00480, EC 2.7.2.4). Catalysed by aspartate kinase: Zymop_1462.
* 4-Phospho-L-aspartate <=> L-Aspartate 4-semialdehyde. L-Aspartate 4-semialdehyde + Orthophosphate + NADP+ <=> 4-Phospho-L-aspartate + NADPH + H+ (R02291, EC 1.2.1.11). Catalysed by aspartate-semialdehyde dehydrogenase: Zymop_1659.
* (Z)-But-2-ene-1,2,3-tricarboxylate <=> (2S,3R)-3-Hydroxybutane-1,2,3-tricarboxylate. (2S,3R)-3-Hydroxybutane-1,2,3-tricarboxylate <=> (Z)-But-2-ene-1,2,3-tricarboxylate + H2O (R04425, EC 4.2.1.99). Catalysed by aconitate hydratase A / 2-methylisocitrate dehydratase: Zymop_0673.
* Acetylene <=> Ethylene. Acetylene + Reduced ferredoxin + 2 H+ + ATP + H2O <=> Ethylene + Oxidized ferredoxin + ADP + Orthophosphate (R05496, EC 1.18.6.1). Catalysed by nitrogenase delta subunit: Zymop_0963; nitrogenase molybdenum-iron protein alpha chain: Zymop_0964, Zymop_1310; nitrogenase iron protein NifH: Zymop_0965, Zymop_1311; nitrogenase molybdenum-iron protein beta chain: Zymop_0962, Zymop_1309.
* Pyruvate <=> Phosphoenolpyruvate. ATP + Pyruvate <=> ADP + Phosphoenolpyruvate (R00200, EC 2.7.1.40). Catalysed by pyruvate kinase: Zymop_1052.
* Pyruvate <=> Acetyl-CoA. Pyruvate + CoA + NAD+ <=> Acetyl-CoA + CO2 + NADH + H+ (R00209, EC 1.2.1.104). Catalysed by pyruvate dehydrogenase E1 component subunit alpha: Zymop_1505; pyruvate dehydrogenase E1 component subunit beta: Zymop_1506; dihydrolipoyl dehydrogenase: Zymop_0706; pyruvate dehydrogenase E2 component (dihydrolipoyllysine-residue acetyltransferase): Zymop_0708.
* Pyruvate <=> Acetyl-CoA. Acetyl-CoA + Formate <=> CoA + Pyruvate (R00212, EC 2.3.1.54). Catalysed by formate C-acetyltransferase: Zymop_1543.
* Succinate semialdehyde <=> Succinate. Succinate semialdehyde + NAD+ + H2O <=> Succinate + NADH + H+ (R00713, EC 1.2.1.16). Catalysed by succinate-semialdehyde dehydrogenase / glutarate-semialdehyde dehydrogenase: Zymop_1090, Zymop_1367.
* Succinate semialdehyde <=> Succinate. Succinate semialdehyde + NADP+ + H2O <=> Succinate + NADPH + H+ (R00714, EC 1.2.1.16, 1.2.1.79). Catalysed by succinate-semialdehyde dehydrogenase / glutarate-semialdehyde dehydrogenase: Zymop_1090, Zymop_1367.
* L-Glutamate <=> L-Glutamine. 2 L-Glutamate + NADP+ <=> L-Glutamine + 2-Oxoglutarate + NADPH + H+ (R00114, EC 1.4.1.13). Catalysed by glutamate synthase (NADPH) large chain: Zymop_0177; glutamate synthase (NADPH) small chain: Zymop_0178.
* 2-Oxoglutarate <=> Succinyl-CoA. 2-Oxoglutarate + CoA + NAD+ <=> Succinyl-CoA + CO2 + NADH + H+ (R08549, EC 1.2.1.105). Catalysed by dihydrolipoyl dehydrogenase: Zymop_0706.
* L-Glutamate <=> L-Glutamyl-tRNA(Glu). tRNA(Glu) + L-Glutamate + ATP <=> L-Glutamyl-tRNA(Glu) + Diphosphate + AMP (R05578, EC 6.1.1.17). Catalysed by glutamyl-tRNA synthetase: Zymop_0367, Zymop_1182.
* 5-Aminolevulinate <=> Porphobilinogen. 2 5-Aminolevulinate <=> Porphobilinogen + 2 H2O (R00036, EC 4.2.1.24). Catalysed by porphobilinogen synthase: Zymop_1240.
* Porphobilinogen <=> Hydroxymethylbilane. 4 Porphobilinogen + H2O <=> Hydroxymethylbilane + 4 Ammonia (R00084, EC 2.5.1.61). Catalysed by hydroxymethylbilane synthase: Zymop_1218.
* Hydroxymethylbilane <=> Uroporphyrinogen III. Hydroxymethylbilane <=> Uroporphyrinogen III + H2O (R03165, EC 4.2.1.75). Catalysed by uroporphyrinogen-III synthase: Zymop_1219.
* Uroporphyrinogen III <=> Precorrin 2. 2 S-Adenosyl-L-methionine + Uroporphyrinogen III <=> 2 S-Adenosyl-L-homocysteine + Precorrin 2 (R03194, EC 2.1.1.107). Catalysed by uroporphyrin-III C-methyltransferase / precorrin-2 dehydrogenase / sirohydrochlorin ferrochelatase: Zymop_1084; uroporphyrin-III C-methyltransferase: Zymop_0054.
* Precorrin 2 <=> Sirohydrochlorin. Precorrin 2 + NAD+ <=> Sirohydrochlorin + NADH + H+ (R03947, EC 1.3.1.76). Catalysed by uroporphyrin-III C-methyltransferase / precorrin-2 dehydrogenase / sirohydrochlorin ferrochelatase: Zymop_1084.
* 3-Phospho-D-glycerate <=> 3-Phosphonooxypyruvate. 3-Phospho-D-glycerate + NAD+ <=> 3-Phosphonooxypyruvate + NADH + H+ (R01513, EC 1.1.1.95). Catalysed by D-3-phosphoglycerate dehydrogenase / 2-oxoglutarate reductase: Zymop_1432.
* D-Ribose 5-phosphate <=> 5-Phospho-alpha-D-ribose 1-diphosphate. ATP + D-Ribose 5-phosphate <=> AMP + 5-Phospho-alpha-D-ribose 1-diphosphate (R01049, EC 2.7.6.1). Catalysed by ribose-phosphate pyrophosphokinase: Zymop_1578.
* L-Serine <=> O-Acetyl-L-serine. L-Serine + Acetyl-CoA <=> O-Acetyl-L-serine + CoA (R00586, EC 2.3.1.30). Catalysed by serine O-acetyltransferase: Zymop_1387.
* Hydrogen sulfide + O-Acetyl-L-serine <=> Acetate + L-Cysteine. O-Acetyl-L-serine + Hydrogen sulfide <=> L-Cysteine + Acetate (R00897, EC 2.5.1.47). Catalysed by cysteine synthase: Zymop_0443, Zymop_0496.
* L-Serine <=> 5,10-Methylenetetrahydromethanopterin. L-Serine + 5,6,7,8-Tetrahydromethanopterin <=> 5,10-Methylenetetrahydromethanopterin + Glycine + H2O (R09099, EC 2.1.2.1). Catalysed by glycine hydroxymethyltransferase: Zymop_0102.
* 2-Phospho-D-glycerate <=> 3-Phospho-D-glycerate (R01518, EC 5.4.2.11). Catalysed by 2,3-bisphosphoglycerate-dependent phosphoglycerate mutase: Zymop_0071.
* alpha-D-Glucose 6-phosphate <=> beta-D-Fructose 6-phosphate (R02740, EC 5.3.1.9). Catalysed by glucose-6-phosphate isomerase: Zymop_0095.
* S-(Hydroxymethyl)glutathione <=> S-Formylglutathione. S-(Hydroxymethyl)glutathione + NAD+ <=> S-Formylglutathione + NADH + H+ (R06983, EC 1.1.1.284). Catalysed by S-(hydroxymethyl)glutathione dehydrogenase / alcohol dehydrogenase: Zymop_1395.
* D-Gluconic acid <=> 6-Phospho-D-gluconate. ATP + D-Gluconic acid <=> ADP + 6-Phospho-D-gluconate (R01737, EC 2.7.1.12). Catalysed by gluconokinase: Zymop_1364.
* L-Aspartate 4-semialdehyde <=> (2S,4S)-4-Hydroxy-2,3,4,5-tetrahydrodipicolinate. L-Aspartate 4-semialdehyde + Pyruvate <=> (2S,4S)-4-Hydroxy-2,3,4,5-tetrahydrodipicolinate + H2O (R10147, EC 4.3.3.7). Catalysed by 4-hydroxy-tetrahydrodipicolinate synthase: Zymop_0519.
* Ammonia <=> L-Glutamine. ATP + L-Glutamate + Ammonia <=> ADP + Orthophosphate + L-Glutamine (R00253, EC 6.3.1.2). Catalysed by glutamine synthetase: Zymop_0724.
* 3'-Phosphoadenylyl sulfate <=> Adenylyl sulfate. 3'-Phosphoadenylyl sulfate + H2O <=> Adenylyl sulfate + Orthophosphate (R00508, EC 3.1.3.7). Catalysed by 3'(2'), 5'-bisphosphate nucleotidase: Zymop_0508.
* O-Succinyl-L-homoserine + Hydrogen sulfide <=> L-Homocysteine + Succinate (R01288, EC 2.5.1.-). Catalysed by O-succinylhomoserine sulfhydrylase: Zymop_0554.
* Nitrogen <=> Ammonia. 16 ATP + Nitrogen + 8 Reduced ferredoxin + 8 H+ + 16 H2O <=> 16 Orthophosphate + 16 ADP + 8 Oxidized ferredoxin + 2 Ammonia + Hydrogen (R05185, EC 1.18.6.1). Catalysed by nitrogenase delta subunit: Zymop_0963; nitrogenase molybdenum-iron protein alpha chain: Zymop_0964, Zymop_1310; nitrogenase iron protein NifH: Zymop_0965, Zymop_1311; nitrogenase molybdenum-iron protein beta chain: Zymop_0962, Zymop_1309.
* D-Glucose 1-phosphate <=> UDP-glucose. UTP + D-Glucose 1-phosphate <=> Diphosphate + UDP-glucose (R00289, EC 2.7.7.9). Catalysed by UTP--glucose-1-phosphate uridylyltransferase: Zymop_1359.
* UDP-glucose <=> UDP-glucuronate. UDP-glucose + H2O + 2 NAD+ <=> UDP-glucuronate + 2 NADH + 2 H+ (R00286, EC 1.1.1.22). Catalysed by UDPglucose 6-dehydrogenase: Zymop_0445.
* O-Phospho-L-serine <=> L-Serine. O-Phospho-L-serine + H2O <=> L-Serine + Orthophosphate (R00582, EC 3.1.3.3). Catalysed by phosphoserine phosphatase: Zymop_0159.
* (R)-Lactate <=> Pyruvate. (R)-Lactate + NAD+ <=> Pyruvate + NADH + H+ (R00704, EC 1.1.1.28). Catalysed by D-lactate dehydrogenase (quinone): Zymop_0916; D-lactate dehydrogenase: Zymop_0072.
* Ethanol <=> Acetaldehyde. Ethanol + NAD+ <=> Acetaldehyde + NADH + H+ (R00754, EC 1.1.1.1). Catalysed by S-(hydroxymethyl)glutathione dehydrogenase / alcohol dehydrogenase: Zymop_1395; alcohol dehydrogenase: Zymop_1514.
* D-Fructose 1-phosphate <=> Glycerone phosphate. D-Fructose 1-phosphate <=> Glycerone phosphate + D-Glyceraldehyde (R02568, EC 4.1.2.13). Catalysed by fructose-bisphosphate aldolase, class I: Zymop_0989.
* alpha-D-Glucose <=> beta-D-Glucose (R01602, EC 5.1.3.3). Catalysed by aldose 1-epimerase: Zymop_0378.
* D-Glucono-1,5-lactone <=> D-Gluconic acid. D-Glucono-1,5-lactone + H2O <=> D-Gluconic acid (R01519, EC 3.1.1.17). Catalysed by gluconolactonase: Zymop_1466.
* beta-D-Glucose <=> beta-D-Glucose 6-phosphate. ATP + beta-D-Glucose <=> ADP + beta-D-Glucose 6-phosphate (R01600, EC 2.7.1.2). Catalysed by glucokinase: Zymop_0830.
* alpha-D-Glucose <=> alpha-D-Glucose 6-phosphate. ATP + alpha-D-Glucose <=> ADP + alpha-D-Glucose 6-phosphate (R01786, EC 2.7.1.2). Catalysed by glucokinase: Zymop_0830.
* Pyridoxamine <=> Pyridoxal. Pyridoxamine + H2O + Oxygen <=> Pyridoxal + Ammonia + Hydrogen peroxide (R01710, EC 1.4.3.5). Catalysed by pyridoxamine 5'-phosphate oxidase: Zymop_0414.
* Pyridoxine <=> Pyridoxal. Pyridoxine + Oxygen <=> Pyridoxal + Hydrogen peroxide (R01711, EC 1.4.3.5). Catalysed by pyridoxamine 5'-phosphate oxidase: Zymop_0414.
* L-Homoserine <=> O-Phospho-L-homoserine. ATP + L-Homoserine <=> ADP + O-Phospho-L-homoserine (R01771, EC 2.7.1.39). Catalysed by homoserine kinase type II: Zymop_1511.
* O-Phospho-L-homoserine <=> L-Threonine. O-Phospho-L-homoserine + H2O <=> L-Threonine + Orthophosphate (R01466, EC 4.2.3.1). Catalysed by threonine synthase: Zymop_1229.
* L-Threonine <=> Glycine. L-Threonine <=> Glycine + Acetaldehyde (R00751, EC 4.1.2.48). Catalysed by threonine aldolase: Zymop_0010.
* L-Homoserine <=> L-Aspartate 4-semialdehyde. L-Homoserine + NAD+ <=> L-Aspartate 4-semialdehyde + NADH + H+ (R01773, EC 1.1.1.3). Catalysed by homoserine dehydrogenase: Zymop_0735.
* L-Homoserine <=> L-Aspartate 4-semialdehyde. L-Homoserine + NADP+ <=> L-Aspartate 4-semialdehyde + NADPH + H+ (R01775, EC 1.1.1.3). Catalysed by homoserine dehydrogenase: Zymop_0735.
* L-Homoserine <=> O-Succinyl-L-homoserine. Succinyl-CoA + L-Homoserine <=> CoA + O-Succinyl-L-homoserine (R01777, EC 2.3.1.46). Catalysed by homoserine O-acetyltransferase/O-succinyltransferase: Zymop_0944.
* epsilon-Caprolactone <=> 6-Hydroxyhexanoic acid. epsilon-Caprolactone + H2O <=> 6-Hydroxyhexanoic acid (R03751, EC 3.1.1.17). Catalysed by gluconolactonase: Zymop_1466.
* N-Succinyl-LL-2,6-diaminoheptanedioate <=> LL-2,6-Diaminoheptanedioate. N-Succinyl-LL-2,6-diaminoheptanedioate + H2O <=> Succinate + LL-2,6-Diaminoheptanedioate (R02734, EC 3.5.1.18). Catalysed by succinyl-diaminopimelate desuccinylase: Zymop_1481.
* LL-2,6-Diaminoheptanedioate <=> meso-2,6-Diaminoheptanedioate (R02735, EC 5.1.1.7). Catalysed by diaminopimelate epimerase: Zymop_0214.
* meso-2,6-Diaminoheptanedioate <=> L-Lysine. meso-2,6-Diaminoheptanedioate <=> L-Lysine + CO2 (R00451, EC 4.1.1.20). Catalysed by diaminopimelate decarboxylase: Zymop_1360.
* D-Allose 6-phosphate <=> D-Allulose 6-phosphate (R09030, EC 5.3.1.6). Catalysed by ribose 5-phosphate isomerase B: Zymop_0103.
* O-Phospho-L-serine <=> 3-Phosphonooxypyruvate. O-Phospho-L-serine + 2-Oxoglutarate <=> 3-Phosphonooxypyruvate + L-Glutamate (R04173, EC 2.6.1.52). Catalysed by phosphoserine aminotransferase: Zymop_1433.
* 2,3,4,5-Tetrahydrodipicolinate <=> (2S,4S)-4-Hydroxy-2,3,4,5-tetrahydrodipicolinate. 2,3,4,5-Tetrahydrodipicolinate + NAD+ + H2O <=> (2S,4S)-4-Hydroxy-2,3,4,5-tetrahydrodipicolinate + NADH + H+ (R04198, EC 1.17.1.8). Catalysed by 4-hydroxy-tetrahydrodipicolinate reductase: Zymop_0531.
* 2,3,4,5-Tetrahydrodipicolinate <=> (2S,4S)-4-Hydroxy-2,3,4,5-tetrahydrodipicolinate. 2,3,4,5-Tetrahydrodipicolinate + NADP+ + H2O <=> (2S,4S)-4-Hydroxy-2,3,4,5-tetrahydrodipicolinate + NADPH + H+ (R04199, EC 1.17.1.8). Catalysed by 4-hydroxy-tetrahydrodipicolinate reductase: Zymop_0531.
* Protoanemonin <=> cis-Acetylacrylate. Protoanemonin + H2O <=> cis-Acetylacrylate (R05510, EC 3.1.1.45). Catalysed by carboxymethylenebutenolidase: Zymop_1168.
* 2,3,4,5-Tetrahydrodipicolinate <=> N-Succinyl-2-L-amino-6-oxoheptanedioate. Succinyl-CoA + 2,3,4,5-Tetrahydrodipicolinate + H2O <=> CoA + N-Succinyl-2-L-amino-6-oxoheptanedioate (R04365, EC 2.3.1.117). Catalysed by 2,3,4,5-tetrahydropyridine-2,6-dicarboxylate N-succinyltransferase: Zymop_0778.
* N-Succinyl-LL-2,6-diaminoheptanedioate <=> N-Succinyl-2-L-amino-6-oxoheptanedioate. N-Succinyl-LL-2,6-diaminoheptanedioate + 2-Oxoglutarate <=> N-Succinyl-2-L-amino-6-oxoheptanedioate + L-Glutamate (R04475, EC 2.6.1.17). Catalysed by acetylornithine/N-succinyldiaminopimelate aminotransferase: Zymop_0799.
* cis-4-Carboxymethylenebut-2-en-4-olide <=> 2-Maleylacetate. cis-4-Carboxymethylenebut-2-en-4-olide + H2O <=> 2-Maleylacetate (R03893, EC 3.1.1.45). Catalysed by carboxymethylenebutenolidase: Zymop_1168.
* trans-3-Chloro-2-propene-1-ol <=> trans-3-Chloroallyl aldehyde. trans-3-Chloro-2-propene-1-ol + NAD+ <=> trans-3-Chloroallyl aldehyde + NADH + H+ (R05233, EC 1.1.1.1). Catalysed by S-(hydroxymethyl)glutathione dehydrogenase / alcohol dehydrogenase: Zymop_1395; alcohol dehydrogenase: Zymop_1514.
* cis-3-Chloro-2-propene-1-ol <=> cis-3-Chloroallyl aldehyde. cis-3-Chloro-2-propene-1-ol + NAD+ <=> cis-3-Chloroallyl aldehyde + NADH + H+ (R05234, EC 1.1.1.1). Catalysed by S-(hydroxymethyl)glutathione dehydrogenase / alcohol dehydrogenase: Zymop_1395; alcohol dehydrogenase: Zymop_1514.
* cis-2-Chloro-4-carboxymethylenebut-2-en-1,4-olide <=> 2-Chloromaleylacetate. cis-2-Chloro-4-carboxymethylenebut-2-en-1,4-olide + H2O <=> 2-Chloromaleylacetate (R05511, EC 3.1.1.45). Catalysed by carboxymethylenebutenolidase: Zymop_1168.
* trans-4-Carboxymethylenebut-2-en-4-olide <=> 2-Maleylacetate. trans-4-Carboxymethylenebut-2-en-4-olide + H2O <=> 2-Maleylacetate (R06838, EC 3.1.1.45). Catalysed by carboxymethylenebutenolidase: Zymop_1168.
* 2,5-Dichloro-carboxymethylenebut-2-en-4-olide <=> 2,5-Dichloro-4-oxohex-2-enedioate. 2,5-Dichloro-carboxymethylenebut-2-en-4-olide + H2O <=> 2,5-Dichloro-4-oxohex-2-enedioate (R06835, EC 3.1.1.45). Catalysed by carboxymethylenebutenolidase: Zymop_1168.
* 1-Hydroxymethylnaphthalene <=> 1-Naphthaldehyde. 1-Hydroxymethylnaphthalene + NAD+ <=> 1-Naphthaldehyde + NADH + H+ (R06917, EC 1.1.1.1). Catalysed by S-(hydroxymethyl)glutathione dehydrogenase / alcohol dehydrogenase: Zymop_1395; alcohol dehydrogenase: Zymop_1514.
* (2-Naphthyl)methanol <=> 2-Naphthaldehyde. (2-Naphthyl)methanol + NAD+ <=> 2-Naphthaldehyde + NADH + H+ (R06927, EC 1.1.1.1). Catalysed by S-(hydroxymethyl)glutathione dehydrogenase / alcohol dehydrogenase: Zymop_1395; alcohol dehydrogenase: Zymop_1514.
* Trinitrotoluene <=> 4-Hydroxylamino-2,6-dinitrotoluene. Trinitrotoluene + 2 NADPH + 2 H+ <=> 4-Hydroxylamino-2,6-dinitrotoluene + 2 NADP+ + H2O (R08014, EC 1.-.-.-). Catalysed by N-ethylmaleimide reductase: Zymop_1234.
* Trinitrotoluene <=> 4-Hydroxylamino-2,6-dinitrotoluene. Trinitrotoluene + 2 NADH + 2 H+ <=> 4-Hydroxylamino-2,6-dinitrotoluene + 2 NAD+ + H2O (R08017, EC 1.-.-.-). Catalysed by N-ethylmaleimide reductase: Zymop_1234.
* Trinitrotoluene <=> 2-Hydroxylamino-4,6-dinitrotoluene. Trinitrotoluene + 2 NADH + 2 H+ <=> 2-Hydroxylamino-4,6-dinitrotoluene + 2 NAD+ + H2O (R08042, EC 1.-.-.-). Catalysed by N-ethylmaleimide reductase: Zymop_1234.
* 5-Fluoromuconolactone <=> 2-Maleylacetate. 5-Fluoromuconolactone + H2O <=> 2-Maleylacetate + Hydrofluoric acid (R08120, EC 3.1.1.45). Catalysed by carboxymethylenebutenolidase: Zymop_1168.
* 4-Fluoromuconolactone <=> 2-Maleylacetate. 4-Fluoromuconolactone + H2O <=> 2-Maleylacetate + Hydrofluoric acid (R08121, EC 3.1.1.45). Catalysed by carboxymethylenebutenolidase: Zymop_1168.
* 2,3,5-Trichlorodienelactone <=> 2,3,5-Trichloromaleylacetate. 2,3,5-Trichlorodienelactone + H2O <=> 2,3,5-Trichloromaleylacetate (R09136, EC 3.1.1.45). Catalysed by carboxymethylenebutenolidase: Zymop_1168.
* 3-Chloro-2-methyldienelactone <=> 3-Chloro-2-methylmaleylacetate. 3-Chloro-2-methyldienelactone + H2O <=> 3-Chloro-2-methylmaleylacetate (R09220, EC 3.1.1.45). Catalysed by carboxymethylenebutenolidase: Zymop_1168.
* 2-Chloro-5-methyl-cis-dienelactone <=> 2-Chloro-5-methylmaleylacetate. 2-Chloro-5-methyl-cis-dienelactone + H2O <=> 2-Chloro-5-methylmaleylacetate (R09222, EC 3.1.1.45). Catalysed by carboxymethylenebutenolidase: Zymop_1168.

Modules complete in this genome
* Entner-Doudoroff pathway, glucose-6P => glyceraldehyde-3P + pyruvate (M00008)
* Assimilatory sulfate reduction, sulfate => H2S (M00176)
* Nitrogen fixation, nitrogen => ammonia (M00175)

Related pathways
* Glycolysis / Gluconeogenesis; Citrate cycle (TCA cycle); Pentose phosphate pathway; Fructose and mannose metabolism; Ascorbate and aldarate metabolism; Purine metabolism; Glycine, serine and threonine metabolism; Lysine biosynthesis; Lysine degradation; Tyrosine metabolism; Phenylalanine metabolism; Chlorocyclohexane and chlorobenzene degradation; Fluorobenzoate degradation; Inositol phosphate metabolism; Pyruvate metabolism; Toluene degradation; Chloroalkane and chloroalkene degradation; Naphthalene degradation; Glyoxylate and dicarboxylate metabolism; Nitrotoluene degradation; Methane metabolism; Vitamin B6 metabolism; Nicotinate and nicotinamide metabolism; Nitrogen metabolism; Sulfur metabolism
